Cardiolipin Biosynthesis CL(20:5(5Z,8Z,11Z,14Z,17Z)/22:5(7Z,10Z,13Z,16Z,19Z)/22:6(4Z,7Z,10Z,13Z,16Z,19Z)/18:2(9Z,12Z)) (SMP0255158)

Organism: Homo sapiens
Category: Metabolite Pathway / Metabolic

Summary
Cardiolipin (CL) is an important component of the inner mitochondrial membrane where it constitutes about 20% of the total lipid composition. It is essential for the optimal function of numerous enzymes that are involved in mitochondrial energy metabolism (Wikipedia). Cardiolipin biosynthesis occurs mainly in the mitochondria, but there also exists an alternative synthesis route for CDP-diacylglycerol that takes place in the endoplasmic reticulum. This second route may supplement this pathway. All membrane-localized enzymes are coloured dark green in the image. First, dihydroxyacetone phosphate (or glycerone phosphate) from glycolysis is used by the cytosolic enzyme glycerol-3-phosphate dehydrogenase [NAD(+)] to synthesize sn-glycerol 3-phosphate. Second, the mitochondrial outer membrane enzyme glycerol-3-phosphate acyltransferase esterifies an acyl-group to the sn-1 position of sn-glycerol 3-phosphate to form 1-acyl-sn-glycerol 3-phosphate (lysophosphatidic acid or LPA). Third, the enzyme 1-acyl-sn-glycerol-3-phosphate acyltransferase converts LPA into phosphatidic acid (PA or 1,2-diacyl-sn-glycerol 3-phosphate) by esterifying an acyl-group to the sn-2 position of the glycerol backbone. PA is then transferred to the inner mitochondrial membrane to continue cardiolipin synthesis. Fourth, magnesium-dependent phosphatidate cytidylyltransferase catalyzes the conversion of PA into CDP-diacylglycerol. Fifth, CDP-diacylglycerol--glycerol-3-phosphate 3-phosphatidyltransferase synthesizes phosphatidylglycerophosphate (PGP). Sixth, phosphatidylglycerophosphatase and protein-tyrosine phosphatase dephosphorylates PGP to form phosphatidylglycerol (PG). Last, cardiolipin synthase catalyzes the synthesis of cardiolipin by transferring a phosphatidyl group from a second CDP-diacylglycerol to PG. It requires a divalent metal cation cofactor.

Reactions among these elements
1. Dihydroxyacetone phosphate + NADH => Glycerol 3-phosphate + NAD; enzyme: Glycerol-3-phosphate dehydrogenase [NAD(+)], cytoplasmic (GPD1)
2. Eicosapentaenoyl-CoA + Glycerol 3-phosphate => Coenzyme A + LysoPA(20:5(5Z,8Z,11Z,14Z,17Z)/0:0); enzyme: Glycerol-3-phosphate acyltransferase (GPAM)
3. LysoPA(20:5(5Z,8Z,11Z,14Z,17Z)/0:0) + Clupanodonoyl-CoA => Coenzyme A + PA(20:5(5Z,8Z,11Z,14Z,17Z)/22:5(7Z,10Z,13Z,16Z,19Z)); enzyme: 1-Acyl-sn-glycerol-3-phosphate acyltransferase epsilon

Proteins
Glycerol-3-phosphate dehydrogenase [NAD(+)], cytoplasmic (GPD1, P21695); 1-Acyl-sn-glycerol-3-phosphate acyltransferase epsilon (AGPAT5, Q9NUQ2); Phosphatidate cytidylyltransferase 2 (CDS2, O95674); CDP-diacylglycerol--glycerol-3-phosphate 3-phosphatidyltransferase, mitochondrial (PGS1, Q32NB8); Phosphatidylglycerophosphatase and protein-tyrosine phosphatase 1 (PTPMT1, Q8WUK0); Cardiolipin synthase (CRLS1, Q9UJA2); Glycerol-3-phosphate acyltransferase

Genes in the diagram
GPAM

Metabolites
CDP-DG(22:6(4Z,7Z,10Z,13Z,16Z,19Z)/18:2(9Z,12Z)); Clupanodonoyl-CoA; Coenzyme A; Cytidine monophosphate; Cytidine triphosphate; Dihydroxyacetone phosphate; Eicosapentaenoyl-CoA; Glycerol 3-phosphate; Hydrogen Ion; LysoPA(20:5(5Z,8Z,11Z,14Z,17Z)/0:0); NAD; NADH; PA(20:5(5Z,8Z,11Z,14Z,17Z)/22:5(7Z,10Z,13Z,16Z,19Z)); PG(16:0/16:0); Phosphate; Pyrophosphate; Water

References
PMID 16678169, PMID 21173190, PMID 22409430, PMID 16460752, PMID 24549054, PMID 7772607, PMID 14702039, PMID 17974005